ecModel_batch (SysBioChalmers/EnzymeConstrained_humanModels): Keratan sulfate degradation (part 2 of 2)
Organism: Homo sapiens
268 reactions and 13 genes.

- 2.0032e-07 prot_Q8WVB3 [extracellular] + pmet_HMR_7399 [lysosome] → keratan sulfate I, degradation product 20 [lysosome] + N-acetylglucosamine [lysosome]. (No2), encoded by HEXD.
- 2.0032e-07 prot_P06865 [extracellular] + pmet_HMR_7399 [lysosome] → keratan sulfate I, degradation product 20 [lysosome] + N-acetylglucosamine [lysosome]. (No3), encoded by HEXA.
- 2 H2O + keratan sulfate I, degradation product 18 → pmet_HMR_7398 in the lysosome. (arm), encoded by HEXB or HEXD or HEXA.
- 2.0032e-07 prot_P07686 [extracellular] + pmet_HMR_7398 [lysosome] → keratan sulfate I, degradation product 20 [lysosome] + N-acetylglucosamine [lysosome] + sulfate [lysosome]. (No1), encoded by HEXB.
- 2.0032e-07 prot_Q8WVB3 [extracellular] + pmet_HMR_7398 [lysosome] → keratan sulfate I, degradation product 20 [lysosome] + N-acetylglucosamine [lysosome] + sulfate [lysosome]. (No2), encoded by HEXD.
- 2.0032e-07 prot_P06865 [extracellular] + pmet_HMR_7398 [lysosome] → keratan sulfate I, degradation product 20 [lysosome] + N-acetylglucosamine [lysosome] + sulfate [lysosome]. (No3), encoded by HEXA.
- 5.1824e-05 prot_P34059 [extracellular] + pmet_HMR_7396 [lysosome] → galactose [lysosome] + keratan sulfate I, degradation product 18 [lysosome]. (No2), encoded by GALNS.
- 1.9069e-06 prot_P16278 [extracellular] + pmet_HMR_7396 [lysosome] → galactose [lysosome] + keratan sulfate I, degradation product 18 [lysosome]. (No3), encoded by GLB1.
- 1.2077e-05 prot_Q99519 [extracellular] + pmet_HMR_7396 [lysosome] → galactose [lysosome] + keratan sulfate I, degradation product 18 [lysosome]. (No4), encoded by NEU1.
- 2.0032e-07 prot_Q8WVB3 [extracellular] + pmet_HMR_7394 [lysosome] → keratan sulfate I, degradation product 17 [lysosome] + N-acetylglucosamine [lysosome]. (No2), encoded by HEXD.
- 2.0032e-07 prot_P06865 [extracellular] + pmet_HMR_7394 [lysosome] → keratan sulfate I, degradation product 17 [lysosome] + N-acetylglucosamine [lysosome]. (No3), encoded by HEXA.
- 2 H2O + keratan sulfate I, degradation product 15 → pmet_HMR_7395 in the lysosome. (arm), encoded by HEXB or HEXD or HEXA.
- 2.0032e-07 prot_P07686 [extracellular] + pmet_HMR_7395 [lysosome] → keratan sulfate I, degradation product 17 [lysosome] + N-acetylglucosamine [lysosome] + sulfate [lysosome]. (No1), encoded by HEXB.
- 2.0032e-07 prot_Q8WVB3 [extracellular] + pmet_HMR_7395 [lysosome] → keratan sulfate I, degradation product 17 [lysosome] + N-acetylglucosamine [lysosome] + sulfate [lysosome]. (No2), encoded by HEXD.
- 2.0032e-07 prot_P06865 [extracellular] + pmet_HMR_7395 [lysosome] → keratan sulfate I, degradation product 17 [lysosome] + N-acetylglucosamine [lysosome] + sulfate [lysosome]. (No3), encoded by HEXA.
- 5.1824e-05 prot_P34059 [extracellular] + pmet_HMR_7392 [lysosome] → galactose [lysosome] + keratan sulfate I, degradation product 15 [lysosome]. (No2), encoded by GALNS.
- 1.9069e-06 prot_P16278 [extracellular] + pmet_HMR_7392 [lysosome] → galactose [lysosome] + keratan sulfate I, degradation product 15 [lysosome]. (No3), encoded by GLB1.
- 1.2077e-05 prot_Q99519 [extracellular] + pmet_HMR_7392 [lysosome] → galactose [lysosome] + keratan sulfate I, degradation product 15 [lysosome]. (No4), encoded by NEU1.
- 2.0032e-07 prot_Q8WVB3 [extracellular] + pmet_HMR_7390 [lysosome] → keratan sulfate I, degradation product 14 [lysosome] + N-acetylglucosamine [lysosome]. (No2), encoded by HEXD.
- 2.0032e-07 prot_P06865 [extracellular] + pmet_HMR_7390 [lysosome] → keratan sulfate I, degradation product 14 [lysosome] + N-acetylglucosamine [lysosome]. (No3), encoded by HEXA.
- 2 H2O + keratan sulfate I, degradation product 12 → pmet_HMR_7391 in the lysosome. (arm), encoded by HEXB or HEXD or HEXA.
- 2.0032e-07 prot_P07686 [extracellular] + pmet_HMR_7391 [lysosome] → keratan sulfate I, degradation product 14 [lysosome] + N-acetylglucosamine [lysosome] + sulfate [lysosome]. (No1), encoded by HEXB.
- 2.0032e-07 prot_Q8WVB3 [extracellular] + pmet_HMR_7391 [lysosome] → keratan sulfate I, degradation product 14 [lysosome] + N-acetylglucosamine [lysosome] + sulfate [lysosome]. (No2), encoded by HEXD.
- 2.0032e-07 prot_P06865 [extracellular] + pmet_HMR_7391 [lysosome] → keratan sulfate I, degradation product 14 [lysosome] + N-acetylglucosamine [lysosome] + sulfate [lysosome]. (No3), encoded by HEXA.
- 5.1824e-05 prot_P34059 [extracellular] + pmet_HMR_7388 [lysosome] → galactose [lysosome] + keratan sulfate I, degradation product 12 [lysosome]. (No2), encoded by GALNS.
- 1.9069e-06 prot_P16278 [extracellular] + pmet_HMR_7388 [lysosome] → galactose [lysosome] + keratan sulfate I, degradation product 12 [lysosome]. (No3), encoded by GLB1.
- 1.2077e-05 prot_Q99519 [extracellular] + pmet_HMR_7388 [lysosome] → galactose [lysosome] + keratan sulfate I, degradation product 12 [lysosome]. (No4), encoded by NEU1.
- 2.0032e-07 prot_Q8WVB3 [extracellular] + pmet_HMR_7386 [lysosome] → keratan sulfate I, degradation product 11 [lysosome] + N-acetylglucosamine [lysosome]. (No2), encoded by HEXD.
- 2.0032e-07 prot_P06865 [extracellular] + pmet_HMR_7386 [lysosome] → keratan sulfate I, degradation product 11 [lysosome] + N-acetylglucosamine [lysosome]. (No3), encoded by HEXA.
- 2 H2O + keratan sulfate I, degradation product 9 → pmet_HMR_7387 in the lysosome. (arm), encoded by HEXB or HEXD or HEXA.
- 2.0032e-07 prot_P07686 [extracellular] + pmet_HMR_7387 [lysosome] → keratan sulfate I, degradation product 11 [lysosome] + N-acetylglucosamine [lysosome] + sulfate [lysosome]. (No1), encoded by HEXB.
- 2.0032e-07 prot_Q8WVB3 [extracellular] + pmet_HMR_7387 [lysosome] → keratan sulfate I, degradation product 11 [lysosome] + N-acetylglucosamine [lysosome] + sulfate [lysosome]. (No2), encoded by HEXD.
- 2.0032e-07 prot_P06865 [extracellular] + pmet_HMR_7387 [lysosome] → keratan sulfate I, degradation product 11 [lysosome] + N-acetylglucosamine [lysosome] + sulfate [lysosome]. (No3), encoded by HEXA.
- 5.1824e-05 prot_P34059 [extracellular] + pmet_HMR_7384 [lysosome] → galactose [lysosome] + keratan sulfate I, degradation product 9 [lysosome]. (No2), encoded by GALNS.
- 1.9069e-06 prot_P16278 [extracellular] + pmet_HMR_7384 [lysosome] → galactose [lysosome] + keratan sulfate I, degradation product 9 [lysosome]. (No3), encoded by GLB1.
- 1.2077e-05 prot_Q99519 [extracellular] + pmet_HMR_7384 [lysosome] → galactose [lysosome] + keratan sulfate I, degradation product 9 [lysosome]. (No4), encoded by NEU1.
- 2.0032e-07 prot_Q8WVB3 [extracellular] + pmet_HMR_7383 [lysosome] → keratan sulfate I, degradation product 8 [lysosome] + 2 N-acetylglucosamine [lysosome]. (No2), encoded by HEXD.
- 2.0032e-07 prot_P06865 [extracellular] + pmet_HMR_7383 [lysosome] → keratan sulfate I, degradation product 8 [lysosome] + 2 N-acetylglucosamine [lysosome]. (No3), encoded by HEXA.
- 3 H2O + keratan sulfate I, degradation product 6 → pmet_HMR_7382 in the lysosome. (arm), encoded by HEXB or HEXD or HEXA.
- 2.0032e-07 prot_P07686 [extracellular] + pmet_HMR_7382 [lysosome] → keratan sulfate I, degradation product 8 [lysosome] + 2 N-acetylglucosamine [lysosome] + sulfate [lysosome]. (No1), encoded by HEXB.
- 2.0032e-07 prot_Q8WVB3 [extracellular] + pmet_HMR_7382 [lysosome] → keratan sulfate I, degradation product 8 [lysosome] + 2 N-acetylglucosamine [lysosome] + sulfate [lysosome]. (No2), encoded by HEXD.
- 2.0032e-07 prot_P06865 [extracellular] + pmet_HMR_7382 [lysosome] → keratan sulfate I, degradation product 8 [lysosome] + 2 N-acetylglucosamine [lysosome] + sulfate [lysosome]. (No3), encoded by HEXA.
- 5.1824e-05 prot_P34059 [extracellular] + pmet_HMR_7380 [lysosome] → 2 galactose [lysosome] + keratan sulfate I, degradation product 6 [lysosome]. (No2), encoded by GALNS.
- 1.9069e-06 prot_P16278 [extracellular] + pmet_HMR_7380 [lysosome] → 2 galactose [lysosome] + keratan sulfate I, degradation product 6 [lysosome]. (No3), encoded by GLB1.
- 1.2077e-05 prot_Q99519 [extracellular] + pmet_HMR_7380 [lysosome] → 2 galactose [lysosome] + keratan sulfate I, degradation product 6 [lysosome]. (No4), encoded by NEU1.
- 5.1824e-05 prot_P34059 [extracellular] + pmet_HMR_7379 [lysosome] → keratan sulfate I, degradation product 5 [lysosome] + sulfate [lysosome]. (No2), encoded by GALNS.
- 1.9069e-06 prot_P16278 [extracellular] + pmet_HMR_7379 [lysosome] → keratan sulfate I, degradation product 5 [lysosome] + sulfate [lysosome]. (No3), encoded by GLB1.
- 1.2077e-05 prot_Q99519 [extracellular] + pmet_HMR_7379 [lysosome] → keratan sulfate I, degradation product 5 [lysosome] + sulfate [lysosome]. (No4), encoded by NEU1.
- 5.1824e-05 prot_P34059 [extracellular] + pmet_HMR_7378 [lysosome] → keratan sulfate I, degradation product 4 [lysosome] + N-acetylneuraminate [lysosome]. (No2), encoded by GALNS.
- 1.9069e-06 prot_P16278 [extracellular] + pmet_HMR_7378 [lysosome] → keratan sulfate I, degradation product 4 [lysosome] + N-acetylneuraminate [lysosome]. (No3), encoded by GLB1.
- 1.2077e-05 prot_Q99519 [extracellular] + pmet_HMR_7378 [lysosome] → keratan sulfate I, degradation product 4 [lysosome] + N-acetylneuraminate [lysosome]. (No4), encoded by NEU1.
- 1.6244e-05 prot_P04066 [extracellular] + pmet_HMR_7375 [lysosome] → 6-deoxy-L-galactose [lysosome] + keratan sulfate I, degradation product 1 [lysosome]. (No2), encoded by FUCA1.
- H2O + keratan sulfate II (core 2-linked) → pmet_HMR_7455 in the lysosome. (arm), encoded by CTSA or GALNS or GLB1 or NEU1.
- 1.5632e-07 prot_P10619 [extracellular] + pmet_HMR_7455 [lysosome] → keratan sulfate II (core 2-linked), degradation product 1 [lysosome] + N-acetylneuraminate [lysosome]. (No1), encoded by CTSA.
- H2O + keratan sulfate II (core 2-linked), degradation product 1 → pmet_HMR_7456 in the lysosome. (arm), encoded by CTSA or GALNS or GLB1 or NEU1.
- 1.5632e-07 prot_P10619 [extracellular] + pmet_HMR_7456 [lysosome] → keratan sulfate II (core 2-linked), degradation product 2 [lysosome] + sulfate [lysosome]. (No1), encoded by CTSA.
- 2 H2O + keratan sulfate II (core 2-linked), degradation product 2 → pmet_HMR_7457 in the lysosome. (arm), encoded by CTSA or GALNS or GLB1 or NEU1.
- 1.5632e-07 prot_P10619 [extracellular] + pmet_HMR_7457 [lysosome] → 2 galactose [lysosome] + keratan sulfate II (core 2-linked), degradation product 3 [lysosome]. (No1), encoded by CTSA.
- H2O [lysosome] + keratan sulfate II (core 2-linked), degradation product 3 [lysosome] + 0.00018077 prot_P15586 [extracellular] → keratan sulfate II (core 2-linked), degradation product 4 [lysosome] + sulfate [lysosome]. (No1), encoded by GNS.
- H2O + keratan sulfate II (core 2-linked), degradation product 4 → pmet_HMR_7460 in the lysosome. (arm), encoded by HEXB or HEXD or HEXA.
- 2.0032e-07 prot_P07686 [extracellular] + pmet_HMR_7460 [lysosome] → keratan sulfate II (core 2-linked), degradation product 5 [lysosome] + N-acetylglucosamine [lysosome]. (No1), encoded by HEXB.
- H2O + keratan sulfate II (core 2-linked), degradation product 5 → pmet_HMR_7461 in the lysosome. (arm), encoded by CTSA or GALNS or GLB1 or NEU1.
- 1.5632e-07 prot_P10619 [extracellular] + pmet_HMR_7461 [lysosome] → galactose [lysosome] + keratan sulfate II (core 2-linked), degradation product 6 [lysosome]. (No1), encoded by CTSA.
- 2 H2O + keratan sulfate II (core 2-linked), degradation product 6 → pmet_HMR_7462 in the lysosome. (arm), encoded by HEXB or HEXD or HEXA.
- 2.0032e-07 prot_P07686 [extracellular] + pmet_HMR_7462 [lysosome] → keratan sulfate II (core 2-linked), degradation product 8 [lysosome] + N-acetylglucosamine [lysosome] + sulfate [lysosome]. (No1), encoded by HEXB.
- H2O + keratan sulfate II (core 2-linked), degradation product 8 → pmet_HMR_7465 in the lysosome. (arm), encoded by CTSA or GALNS or GLB1 or NEU1.
- 1.5632e-07 prot_P10619 [extracellular] + pmet_HMR_7465 [lysosome] → galactose [lysosome] + keratan sulfate II (core 2-linked), degradation product 9 [lysosome]. (No1), encoded by CTSA.
- H2O + keratan sulfate II (core 2-linked), degradation product 9 → pmet_HMR_7466 in the lysosome. (arm), encoded by HEXB or HEXD or HEXA.
- 2.0032e-07 prot_P07686 [extracellular] + pmet_HMR_7466 [lysosome] → F1alpha [lysosome] + N-acetylglucosamine [lysosome]. (No1), encoded by HEXB.
- F1alpha + H2O → pmet_HMR_7467 in the lysosome. (arm), encoded by CTSA or GALNS or GLB1 or NEU1.
- 1.5632e-07 prot_P10619 [extracellular] + pmet_HMR_7467 [lysosome] → core 6 [lysosome] + galactose [lysosome]. (No1), encoded by CTSA.
- core 6 + H2O → N-acetylglucosamine + Tn-antigen in the lysosome. HMR_7468, no gene assigned.
- Tn-antigen [lysosome] + UDP [lysosome] + 1.7042e-05 prot_P17050 [extracellular] → L-serine [lysosome] + UDP-N-acetyl-D-galactosamine [lysosome]. (No1), encoded by NAGA.
- 5.1824e-05 prot_P34059 [extracellular] + pmet_HMR_7467 [lysosome] → core 6 [lysosome] + galactose [lysosome]. (No2), encoded by GALNS.
- 1.9069e-06 prot_P16278 [extracellular] + pmet_HMR_7467 [lysosome] → core 6 [lysosome] + galactose [lysosome]. (No3), encoded by GLB1.
- 1.2077e-05 prot_Q99519 [extracellular] + pmet_HMR_7467 [lysosome] → core 6 [lysosome] + galactose [lysosome]. (No4), encoded by NEU1.
- 2.0032e-07 prot_Q8WVB3 [extracellular] + pmet_HMR_7466 [lysosome] → F1alpha [lysosome] + N-acetylglucosamine [lysosome]. (No2), encoded by HEXD.
- 2.0032e-07 prot_P06865 [extracellular] + pmet_HMR_7466 [lysosome] → F1alpha [lysosome] + N-acetylglucosamine [lysosome]. (No3), encoded by HEXA.
- 5.1824e-05 prot_P34059 [extracellular] + pmet_HMR_7465 [lysosome] → galactose [lysosome] + keratan sulfate II (core 2-linked), degradation product 9 [lysosome]. (No2), encoded by GALNS.
- 1.9069e-06 prot_P16278 [extracellular] + pmet_HMR_7465 [lysosome] → galactose [lysosome] + keratan sulfate II (core 2-linked), degradation product 9 [lysosome]. (No3), encoded by GLB1.
- 1.2077e-05 prot_Q99519 [extracellular] + pmet_HMR_7465 [lysosome] → galactose [lysosome] + keratan sulfate II (core 2-linked), degradation product 9 [lysosome]. (No4), encoded by NEU1.
- 2.0032e-07 prot_Q8WVB3 [extracellular] + pmet_HMR_7462 [lysosome] → keratan sulfate II (core 2-linked), degradation product 8 [lysosome] + N-acetylglucosamine [lysosome] + sulfate [lysosome]. (No2), encoded by HEXD.
- 2.0032e-07 prot_P06865 [extracellular] + pmet_HMR_7462 [lysosome] → keratan sulfate II (core 2-linked), degradation product 8 [lysosome] + N-acetylglucosamine [lysosome] + sulfate [lysosome]. (No3), encoded by HEXA.
- H2O [lysosome] + keratan sulfate II (core 2-linked), degradation product 6 [lysosome] + 0.00018077 prot_P15586 [extracellular] → keratan sulfate II (core 2-linked), degradation product 7 [lysosome] + sulfate [lysosome]. (No1), encoded by GNS.
- H2O + keratan sulfate II (core 2-linked), degradation product 7 → pmet_HMR_7464 in the lysosome. (arm), encoded by HEXB or HEXD or HEXA.
- 2.0032e-07 prot_P07686 [extracellular] + pmet_HMR_7464 [lysosome] → keratan sulfate II (core 2-linked), degradation product 8 [lysosome] + N-acetylglucosamine [lysosome]. (No1), encoded by HEXB.
- 2.0032e-07 prot_Q8WVB3 [extracellular] + pmet_HMR_7464 [lysosome] → keratan sulfate II (core 2-linked), degradation product 8 [lysosome] + N-acetylglucosamine [lysosome]. (No2), encoded by HEXD.
- 2.0032e-07 prot_P06865 [extracellular] + pmet_HMR_7464 [lysosome] → keratan sulfate II (core 2-linked), degradation product 8 [lysosome] + N-acetylglucosamine [lysosome]. (No3), encoded by HEXA.
- 5.1824e-05 prot_P34059 [extracellular] + pmet_HMR_7461 [lysosome] → galactose [lysosome] + keratan sulfate II (core 2-linked), degradation product 6 [lysosome]. (No2), encoded by GALNS.
- 1.9069e-06 prot_P16278 [extracellular] + pmet_HMR_7461 [lysosome] → galactose [lysosome] + keratan sulfate II (core 2-linked), degradation product 6 [lysosome]. (No3), encoded by GLB1.
- 1.2077e-05 prot_Q99519 [extracellular] + pmet_HMR_7461 [lysosome] → galactose [lysosome] + keratan sulfate II (core 2-linked), degradation product 6 [lysosome]. (No4), encoded by NEU1.
- 2.0032e-07 prot_Q8WVB3 [extracellular] + pmet_HMR_7460 [lysosome] → keratan sulfate II (core 2-linked), degradation product 5 [lysosome] + N-acetylglucosamine [lysosome]. (No2), encoded by HEXD.
- 2.0032e-07 prot_P06865 [extracellular] + pmet_HMR_7460 [lysosome] → keratan sulfate II (core 2-linked), degradation product 5 [lysosome] + N-acetylglucosamine [lysosome]. (No3), encoded by HEXA.
- 2 H2O + keratan sulfate II (core 2-linked), degradation product 3 → pmet_HMR_7459 in the lysosome. (arm), encoded by HEXB or HEXD or HEXA.
- 2.0032e-07 prot_P07686 [extracellular] + pmet_HMR_7459 [lysosome] → keratan sulfate II (core 2-linked), degradation product 5 [lysosome] + N-acetylglucosamine [lysosome] + sulfate [lysosome]. (No1), encoded by HEXB.
- 2.0032e-07 prot_Q8WVB3 [extracellular] + pmet_HMR_7459 [lysosome] → keratan sulfate II (core 2-linked), degradation product 5 [lysosome] + N-acetylglucosamine [lysosome] + sulfate [lysosome]. (No2), encoded by HEXD.
- 2.0032e-07 prot_P06865 [extracellular] + pmet_HMR_7459 [lysosome] → keratan sulfate II (core 2-linked), degradation product 5 [lysosome] + N-acetylglucosamine [lysosome] + sulfate [lysosome]. (No3), encoded by HEXA.
- 5.1824e-05 prot_P34059 [extracellular] + pmet_HMR_7457 [lysosome] → 2 galactose [lysosome] + keratan sulfate II (core 2-linked), degradation product 3 [lysosome]. (No2), encoded by GALNS.
- 1.9069e-06 prot_P16278 [extracellular] + pmet_HMR_7457 [lysosome] → 2 galactose [lysosome] + keratan sulfate II (core 2-linked), degradation product 3 [lysosome]. (No3), encoded by GLB1.
- 1.2077e-05 prot_Q99519 [extracellular] + pmet_HMR_7457 [lysosome] → 2 galactose [lysosome] + keratan sulfate II (core 2-linked), degradation product 3 [lysosome]. (No4), encoded by NEU1.
- 5.1824e-05 prot_P34059 [extracellular] + pmet_HMR_7456 [lysosome] → keratan sulfate II (core 2-linked), degradation product 2 [lysosome] + sulfate [lysosome]. (No2), encoded by GALNS.
- 1.9069e-06 prot_P16278 [extracellular] + pmet_HMR_7456 [lysosome] → keratan sulfate II (core 2-linked), degradation product 2 [lysosome] + sulfate [lysosome]. (No3), encoded by GLB1.
- 1.2077e-05 prot_Q99519 [extracellular] + pmet_HMR_7456 [lysosome] → keratan sulfate II (core 2-linked), degradation product 2 [lysosome] + sulfate [lysosome]. (No4), encoded by NEU1.
- 5.1824e-05 prot_P34059 [extracellular] + pmet_HMR_7455 [lysosome] → keratan sulfate II (core 2-linked), degradation product 1 [lysosome] + N-acetylneuraminate [lysosome]. (No2), encoded by GALNS.
- 1.9069e-06 prot_P16278 [extracellular] + pmet_HMR_7455 [lysosome] → keratan sulfate II (core 2-linked), degradation product 1 [lysosome] + N-acetylneuraminate [lysosome]. (No3), encoded by GLB1.
- 1.2077e-05 prot_Q99519 [extracellular] + pmet_HMR_7455 [lysosome] → keratan sulfate II (core 2-linked), degradation product 1 [lysosome] + N-acetylneuraminate [lysosome]. (No4), encoded by NEU1.
- H2O + keratan sulfate II (core 4-linked) → pmet_HMR_7484 in the lysosome. (arm), encoded by CTSA or GALNS or GLB1 or NEU1.
- 1.5632e-07 prot_P10619 [extracellular] + pmet_HMR_7484 [lysosome] → keratan sulfate II (core 4-linked), degradation product 1 [lysosome] + N-acetylneuraminate [lysosome]. (No1), encoded by CTSA.
- H2O + keratan sulfate II (core 4-linked), degradation product 1 → pmet_HMR_7485 in the lysosome. (arm), encoded by CTSA or GALNS or GLB1 or NEU1.
- 1.5632e-07 prot_P10619 [extracellular] + pmet_HMR_7485 [lysosome] → keratan sulfate II (core 4-linked), degradation product 2 [lysosome] + sulfate [lysosome]. (No1), encoded by CTSA.
- 2 H2O + keratan sulfate II (core 4-linked), degradation product 2 → pmet_HMR_7486 in the lysosome. (arm), encoded by CTSA or GALNS or GLB1 or NEU1.
- 1.5632e-07 prot_P10619 [extracellular] + pmet_HMR_7486 [lysosome] → 2 galactose [lysosome] + keratan sulfate II (core 4-linked), degradation product 3 [lysosome]. (No1), encoded by CTSA.
- H2O [lysosome] + keratan sulfate II (core 4-linked), degradation product 3 [lysosome] + 0.00018077 prot_P15586 [extracellular] → keratan sulfate II (core 4-linked), degradation product 4 [lysosome] + sulfate [lysosome]. (No1), encoded by GNS.
- 2 H2O + keratan sulfate II (core 4-linked), degradation product 4 → pmet_HMR_7489 in the lysosome. (arm), encoded by HEXB or HEXD or HEXA.
- 2.0032e-07 prot_P07686 [extracellular] + pmet_HMR_7489 [lysosome] → keratan sulfate II (core 2-linked), degradation product 5 [lysosome] + 2 N-acetylglucosamine [lysosome]. (No1), encoded by HEXB.
- 2.0032e-07 prot_Q8WVB3 [extracellular] + pmet_HMR_7489 [lysosome] → keratan sulfate II (core 2-linked), degradation product 5 [lysosome] + 2 N-acetylglucosamine [lysosome]. (No2), encoded by HEXD.
- 2.0032e-07 prot_P06865 [extracellular] + pmet_HMR_7489 [lysosome] → keratan sulfate II (core 2-linked), degradation product 5 [lysosome] + 2 N-acetylglucosamine [lysosome]. (No3), encoded by HEXA.
- 3 H2O + keratan sulfate II (core 4-linked), degradation product 3 → pmet_HMR_7488 in the lysosome. (arm), encoded by HEXB or HEXD or HEXA.
- 2.0032e-07 prot_P07686 [extracellular] + pmet_HMR_7488 [lysosome] → keratan sulfate II (core 2-linked), degradation product 5 [lysosome] + 2 N-acetylglucosamine [lysosome] + sulfate [lysosome]. (No1), encoded by HEXB.
- 2.0032e-07 prot_Q8WVB3 [extracellular] + pmet_HMR_7488 [lysosome] → keratan sulfate II (core 2-linked), degradation product 5 [lysosome] + 2 N-acetylglucosamine [lysosome] + sulfate [lysosome]. (No2), encoded by HEXD.
- 2.0032e-07 prot_P06865 [extracellular] + pmet_HMR_7488 [lysosome] → keratan sulfate II (core 2-linked), degradation product 5 [lysosome] + 2 N-acetylglucosamine [lysosome] + sulfate [lysosome]. (No3), encoded by HEXA.
- 5.1824e-05 prot_P34059 [extracellular] + pmet_HMR_7486 [lysosome] → 2 galactose [lysosome] + keratan sulfate II (core 4-linked), degradation product 3 [lysosome]. (No2), encoded by GALNS.
- 1.9069e-06 prot_P16278 [extracellular] + pmet_HMR_7486 [lysosome] → 2 galactose [lysosome] + keratan sulfate II (core 4-linked), degradation product 3 [lysosome]. (No3), encoded by GLB1.
- 1.2077e-05 prot_Q99519 [extracellular] + pmet_HMR_7486 [lysosome] → 2 galactose [lysosome] + keratan sulfate II (core 4-linked), degradation product 3 [lysosome]. (No4), encoded by NEU1.
- 5.1824e-05 prot_P34059 [extracellular] + pmet_HMR_7485 [lysosome] → keratan sulfate II (core 4-linked), degradation product 2 [lysosome] + sulfate [lysosome]. (No2), encoded by GALNS.
- 1.9069e-06 prot_P16278 [extracellular] + pmet_HMR_7485 [lysosome] → keratan sulfate II (core 4-linked), degradation product 2 [lysosome] + sulfate [lysosome]. (No3), encoded by GLB1.
- 1.2077e-05 prot_Q99519 [extracellular] + pmet_HMR_7485 [lysosome] → keratan sulfate II (core 4-linked), degradation product 2 [lysosome] + sulfate [lysosome]. (No4), encoded by NEU1.
- 5.1824e-05 prot_P34059 [extracellular] + pmet_HMR_7484 [lysosome] → keratan sulfate II (core 4-linked), degradation product 1 [lysosome] + N-acetylneuraminate [lysosome]. (No2), encoded by GALNS.
- 1.9069e-06 prot_P16278 [extracellular] + pmet_HMR_7484 [lysosome] → keratan sulfate II (core 4-linked), degradation product 1 [lysosome] + N-acetylneuraminate [lysosome]. (No3), encoded by GLB1.
- 1.2077e-05 prot_Q99519 [extracellular] + pmet_HMR_7484 [lysosome] → keratan sulfate II (core 4-linked), degradation product 1 [lysosome] + N-acetylneuraminate [lysosome]. (No4), encoded by NEU1.